AGORA2 Escherichia coli PA38: Pyruvate metabolism
Organism: Escherichia coli PA38
24 reactions and 34 genes.

reaction | equation | compartment | EC | gene rule | PMID
ACALD: acetaldehyde dehydrogenase (acetylating) | Acetaldehyde + CoA + NAD+ <=> Acetyl-CoA + H+ + NADH | cytosol | 1.2.1.10 | BC11_RS16800 or BC11_RS10105 | -
ACCOACL: Acetyl-CoA:carbon-dioxide ligase (ADP-forming) | Acetyl-CoA + Carboxybiotin-carboxyl-carrier protein => Holocarboxylase (biotin covalent bound to Lys residue of apoC) + Malonyl-CoA | cytosol | 6.4.1.2 | BC11_RS23860 and BC11_RS0126855 | -
POR4: Pyruvate-flavodoxin oxidoreductase (EC 1.2.7.-) | Acetyl-CoA + CO2 + Reduced ferredoxin <=> CoA + Oxidized ferredoxin + H+ + Pyruvate | cytosol | 1.2.7.1 | BC11_RS15780 | -
LDH_D: D-Lactate Dehydrogenase | D-lactate + NAD+ <=> H+ + NADH + Pyruvate | cytosol | 1.1.1.28 | BC11_RS11590 or BC11_RS15770 | -
PFL: pyruvate formate lyase | CoA + Pyruvate => Acetyl-CoA + Formate | cytosol | 2.3.1.54 | (BC11_RS02690 or BC11_RS06965) or (BC11_RS02685 or BC11_RS20205 or BC11_RS19800) | -
PTAr: phosphotransacetylase | Acetyl-CoA + phosphate <=> Acetyl phosphate + CoA | cytosol | 2.3.1.8 | BC11_RS10795 | -
ACKr: acetate kinase | Acetate + ATP <=> Acetyl phosphate + ADP | cytosol | 2.7.2.1 | BC11_RS10800 or BC11_RS06960 | -
ACYP_2: acylphosphatase (2) | Acetyl phosphate + H2O => Acetate + H+ + phosphate | cytosol | 3.6.1.7 | BC11_RS19480 | -
FHL: Formate-hydrogen lyase | Formate + H+ => CO2 + Hydrogen | cytosol | 1.2.1.2, 1.12.1.2 | - | -
POX: pyruvate oxidase | H2O + Pyruvate + Ubiquinone-8 => Acetate + CO2 + Ubiquinol-8 | cytosol | 1.2.2.2 | BC11_RS19945 | -
AKGS: 2-Oxogluterate synthase | CO2 + NADH + Succinyl-CoA => 2-Oxoglutarate + CoA + NAD+ | cytosol | 1.2.4.2, 1.8.1.4, 2.3.1.61 | BC11_RS20960 or BC11_RS20955 | -
ALCD19: alcohol dehydrogenase (glycerol) | D-Glyceraldehyde + H+ + NADH <=> Glycerol + NAD+ | cytosol | 1.1.1.1 | BC11_RS16800 or BC11_RS22805 or BC11_RS15405 or BC11_RS01070 or BC11_RS04615 | -
LCADi: Lactaldehyde Dehydrogenase | H2O + (S)-lactaldehyde + NAD+ => 2 H+ + L-lactate + NADH | cytosol | 1.2.1.22 | BC11_RS04625 or BC11_RS15680 | -
L_LACD: L-Lactate dehydrogenase, irreversible | 2 Ferricytochrome c + L-lactate => 2 Ferrocytochrome C + 2 H+ + Pyruvate | cytosol | - | BC11_RS04545 | -
L_LACD2: L-Lactate dehydrogenase (ubiquinone) | L-lactate + Ubiquinone-8 => Pyruvate + Ubiquinol-8 | cytosol | 1.1.2.3 | BC11_RS04545 | -
L_LACD3: L-Lactate dehydrogenase (menaquinone) | L-lactate + Menaquinone 8 => Menaquinol 8 + Pyruvate | cytosol | 1.1.2.3 | BC11_RS04545 | -
ME2: Malic Enzyme (NADP) | L-malate + NADP+ => CO2 + NADPH + Pyruvate | cytosol | 1.1.1.40 | BC11_RS10065 | -
PPCr: phosphoenolpyruvate carboxylase, reversible | H+ + Oxaloacetate + phosphate <=> CO2 + H2O + Phosphoenolpyruvate | cytosol | 4.1.1.31 | BC11_RS02665 | -
DHAPT: Dihydroxyacetone phosphotransferase | glycerone + Phosphoenolpyruvate => Dihydroxyacetone phosphate + Pyruvate | cytosol | 2.7.1.121 | BC11_RS17000 or BC11_RS17000 or BC11_RS17000 or BC11_RS16995 or BC11_RS17000 or BC11_RS16990 | -
MGSA: Methylglyoxal Synthase | Dihydroxyacetone phosphate => methylglyoxal + phosphate | cytosol | 4.2.3.3 | BC11_RS19510 | -
LGTHL: Lactoylglutathione Lyase | Reduced glutathione + methylglyoxal => (R)-S-lactoylglutathionate(1-) | cytosol | 4.4.1.5 | BC11_RS14495 | -
GLYOX: Hydroxyacylglutathione Hydrolase | H2O + (R)-S-lactoylglutathionate(1-) => Reduced glutathione + H+ + D-lactate | cytosol | 3.1.2.6 | BC11_RS23725 | -
D_LACD: D-Lactate dehydrogenase irreversible | 2 Ferricytochrome c + D-lactate => 2 Ferrocytochrome C + 2 H+ + Pyruvate | cytosol | 1.1.2.4, 1.1.2.5 | BC11_RS11590 or BC11_RS15770 | -
LDH_D2: D-lactate dehydrogenase | D-lactate + Ubiquinone-8 => Pyruvate + Ubiquinol-8 | cytosol | 1.1.2.4 | BC11_RS11590 or BC11_RS15770 | -